Murein Recycling in an organism or community that the file does not name
Subsystem of SRR9220767.asm1 (Gibbons-Lab/2021_microbiome_course_data), a genome-scale metabolic model of an organism or community that the file does not name. It holds 15 reactions and 16 genes.
The model file names no subsystems; reactions are grouped by the subsystem or pathway that their identifiers have in BiGG, VMH, KEGG or MetaCyc, so a group may be only a fragment of its pathway.

1. N-acetylglucosamine kinase (ACGAMK), EC 2.7.1.59
   N-Acetyl-D-glucosamine + ATP → N-Acetyl-D-glucosamine 6-phosphate + ADP + H+  (cytosol)
   Genes: k141_22_41 or k141_45_33

2. D-alanine-D-alanine dipeptidase (ALAALAD), EC 3.4.13.22
   D-Alanyl-D-alanine + H2O → 2 D-Alanine  (cytosol)
   Genes: k141_36_174 or k141_48_14

3. Murein D,D-endopeptidase (murein5px4p) (periplasm) (MDDEP3pp)
   H2O + Two disacharide linked murein units, pentapeptide crosslinked tetrapeptide (A2pm->D-ala) (middle of chain) → Two linked disacharide pentapeptide and tetrapeptide murein units (uncrosslinked, middle of chain)  (periplasm)
   Genes: k141_36_174 or k141_48_123 or k141_5_15

4. Murein D,D-endopeptidase (murein4px4px4p) (periplasm) (MDDEP4pp)
   H2O + Three disacharide linked murein units (tetrapeptide crosslinked tetrapeptide (A2pm->D-ala) & tetrapeptide corsslinked tetrapeptide (A2pm->D-ala)) (middle of chain) → Three disacharide linked murein units (tetrapeptide crosslinked tetrapeptide (A2pm->D-ala), one uncrosslinked tetrapaptide) (middle of chain)  (periplasm)
   Genes: k141_36_174 or k141_48_123 or k141_5_15

5. Murein lytic transglycosylase (murein4px4p4p) (periplasm) (MLTGY4pp)
   Three disacharide linked murein units (tetrapeptide crosslinked tetrapeptide (A2pm->D-ala), one uncrosslinked tetrapaptide) (middle of chain) → N-Acetyl-D-glucosamine(anhydrous)N-Acetylmuramyl-tetrapeptide + Two disacharide linked murein units, tetrapeptide corsslinked tetrapeptide (A2pm->D-ala) (middle of chain)  (periplasm)
   Genes: k141_5_14

6. N-Acetyl-D-glucosamine(anhydrous)N-Acetylmuramyl-tetrapeptide L,D-carboxypeptidase (periplasmic) (AGM4PCPpp)
   N-Acetyl-D-glucosamine(anhydrous)N-Acetylmuramyl-tetrapeptide + H2O → D-Alanine + N-Acetyl-D-glucosamine(anhydrous)N-Acetylmuramyl-tripeptide  (periplasm)
   Genes: k141_48_123

7. N-Acetyl-D-glucosamine(anhydrous)N-Acetylmuramyl-tripeptide amidase (periplasm) (AGM3PApp)
   N-Acetyl-D-glucosamine(anhydrous)N-Acetylmuramyl-tripeptide + H2O → L-alanine-D-glutamate-meso-2,6-diaminoheptanedioate + N-Acetyl-D-glucosamine(anhydrous)N-Acetylmuramic acid  (periplasm)

8. Tripeptide (LalaDgluMdap) transport via ABC system (periplasm) (3PEPTabcpp)
   L-alanine-D-glutamate-meso-2,6-diaminoheptanedioate [periplasm] + ATP [cytosol] + H2O [cytosol] → L-alanine-D-glutamate-meso-2,6-diaminoheptanedioate [cytosol] + ADP [cytosol] + H+ [cytosol] + Phosphate [cytosol]
   Genes: (k141_25_38 and k141_25_39 and k141_25_40 and k141_25_41) or (k141_25_36 and k141_25_38 and k141_25_39 and k141_25_40 and k141_25_41)

9. UDP-N-acetylmuramate:L-alanyl-gamma-D-glutamyl-meso-diaminopimelate ligase (UM3PL)
   L-alanine-D-glutamate-meso-2,6-diaminoheptanedioate + ATP + UDP-N-acetylmuramate → ADP + H+ + Phosphate + UDP-N-acetylmuramoyl-L-alanyl-D-gamma-glutamyl-meso-2,6-diaminopimelate  (cytosol)
   Genes: k141_22_22

10. Murein D,D-endopeptidase (murein4px4p) (periplasm) (MDDEP1pp)
   H2O + Two disacharide linked murein units, tetrapeptide corsslinked tetrapeptide (A2pm->D-ala) (middle of chain) → Two linked disacharide tetrapeptide murein units (uncrosslinked, middle of chain)  (periplasm)
   Genes: k141_36_174 or k141_48_123 or k141_5_15

11. Murein lytic transglycosylase (murein4p4p) (periplasm) (MLTGY1pp)
   Two linked disacharide tetrapeptide murein units (uncrosslinked, middle of chain) → 2 N-Acetyl-D-glucosamine(anhydrous)N-Acetylmuramyl-tetrapeptide  (periplasm)
   Genes: k141_5_14

12. Murein L,D-endopeptidase (murein3px3p) (periplasm) (MLDEP1pp)
   H2O + Two disacharide linked murein units, tripeptide crosslinked tripeptide (A2pm->A2pm) (middle of chain) → Two linked disacharide tripeptide murein units (uncrosslinked, middle of chain)  (periplasm)
   Genes: k141_10_46 or k141_22_87 or k141_8_54

13. Murein lytic transglycosylase (murein3p3p) (periplasm) (MLTGY3pp)
   Two linked disacharide tripeptide murein units (uncrosslinked, middle of chain) → 2 N-Acetyl-D-glucosamine(anhydrous)N-Acetylmuramyl-tripeptide  (periplasm)
   Genes: k141_5_14

14. Murein L,D-endopeptidase (murein5px3p) (periplasm) (MLDEP2pp)
   H2O + Two disacharide linked murein units, pentapeptide corsslinked tripeptide (A2pm->A2pm) (middle of chain) → Two linked disacharide pentapeptide and tripeptide murein units (uncrosslinked, middle of chain)  (periplasm)
   Genes: k141_10_46 or k141_22_87 or k141_8_54

15. Murein lytic transglycosylase (murein4p3p) (periplasm) (MLTGY2pp)
   Two linked disacharide tetrapeptide and tripeptide murein units (uncrosslinked, middle of chain) → N-Acetyl-D-glucosamine(anhydrous)N-Acetylmuramyl-tripeptide + N-Acetyl-D-glucosamine(anhydrous)N-Acetylmuramyl-tetrapeptide  (periplasm)
   Genes: k141_5_14